One subsystem of EMBL GEMs Paludibacter propionicigenes WB4, a genome-scale metabolic model of Paludibacter propionicigenes WB4: 10 reactions and 10 genes.
The model file names no subsystems; reactions are grouped by the subsystem or pathway that their identifiers have in BiGG, VMH, KEGG or MetaCyc, so a group may be only a fragment of its pathway.

- ATP + Alpha-D-Ribose 5-phosphate <=> AMP + H+ + 5-Phospho-alpha-D-ribose 1-diphosphate in the cytosol. Phosphoribosylpyrophosphate synthetase (EC 2.7.6.1), encoded by WP_013444415.1.
- ATP + 5-Phospho-alpha-D-ribose 1-diphosphate => Diphosphate + 1-(5-Phosphoribosyl)-ATP in the cytosol. ATP phosphoribosyltransferase (EC 2.4.2.17), encoded by WP_013444724.1.
- H2O + 1-(5-Phosphoribosyl)-ATP => H+ + Diphosphate + 1-(5-Phosphoribosyl)-AMP in the cytosol. Phosphoribosyl-ATP pyrophosphatase (EC 3.6.1.31), encoded by WP_013444378.1 or WP_013446539.1.
- H2O + 1-(5-Phosphoribosyl)-AMP => 1-(5-Phosphoribosyl)-5-[(5-phosphoribosylamino)methylideneamino]imidazole-4-carboxamide in the cytosol. Phosphoribosyl-AMP cyclohydrolase (EC 3.5.4.19), encoded by WP_013444378.1 or WP_013446539.1.
- 1-(5-Phosphoribosyl)-5-[(5-phosphoribosylamino)methylideneamino]imidazole-4-carboxamide <=> 5-[(5-phospho-1-deoxyribulos-1-ylamino)methylideneamino]-1-(5-phosphoribosyl)imidazole-4-carboxamide in the cytosol. 1-(5-phosphoribosyl)-5-[(5-phosphoribosylamino)methylideneamino)imidazole-4-carboxamide isomerase (EC 5.3.1.16), encoded by WP_013444268.1.
- L-Glutamine + 5-[(5-phospho-1-deoxyribulos-1-ylamino)methylideneamino]-1-(5-phosphoribosyl)imidazole-4-carboxamide => 5-Amino-1-(5-Phospho-D-ribosyl)imidazole-4-carboxamide + D-erythro-1-(Imidazol-4-yl)glycerol 3-phosphate + L-Glutamate + H+ in the cytosol. Imidazole-glycerol-3-phosphate synthase (EC 4.1.3.-), encoded by WP_013444675.1.
- D-erythro-1-(Imidazol-4-yl)glycerol 3-phosphate => H2O + 3-(Imidazol-4-yl)-2-oxopropyl phosphate in the cytosol. Imidazoleglycerol-phosphate dehydratase (EC 4.2.1.19), encoded by WP_041620763.1.
- L-Glutamate + 3-(Imidazol-4-yl)-2-oxopropyl phosphate => 2-Oxoglutarate + L-Histidinol phosphate in the cytosol. Histidinol-phosphate transaminase (EC 2.6.1.9), encoded by WP_013446538.1.
- H2O + L-Histidinol phosphate => L-Histidinol + Phosphate in the cytosol. Histidinol-phosphatase (EC 3.1.3.15), encoded by WP_013444279.1 or WP_013446368.1 or WP_041620763.1.
- H2O + L-Histidinol + 2 NAD+ => 3 H+ + L-Histidine + 2 NADH in the cytosol. Histidinol dehydrogenase (EC 1.1.1.23), encoded by WP_013446539.1.

Genes: WP_013444724.1, WP_013446539.1, WP_013444279.1, WP_013446368.1, WP_041620763.1, WP_013446538.1, WP_013444675.1, WP_013444378.1, WP_013444268.1, WP_013444415.1

Subsystem: Histidine metabolism